One subsystem of Lactobacillus casei A2-362 (Tjmoutinho/Lactobacillus), a genome-scale metabolic model of Lacticaseibacillus casei: 3 reactions and 4 genes.
The model file names no subsystems; reactions are grouped by the subsystem or pathway that their identifiers have in BiGG, VMH, KEGG or MetaCyc, so a group may be only a fragment of its pathway.

- L-Glutamate <-> D-Glutamate in the cytosol. glutamate racemase (EC 5.1.1.3), encoded by (1051653_._4_._peg_._121 or 1051653_._4_._peg_._207) or 1051653_._4_._peg_._2736.
- ATP + D-Glutamate + UDP-N-acetylmuramoyl-L-alanine -> ADP + Phosphate + H+ + UDP-N-acetylmuramoyl-L-alanyl-D-glutamate in the cytosol. UDP-N-acetylmuramoyl-L-alanine:D-glutamate ligase(ADP-forming) (EC 6.3.2.9), encoded by 1051653_._4_._peg_._1858.
- ATP + L-Alanine + UDP-MurNAc -> ADP + Phosphate + H+ + UDP-N-acetylmuramoyl-L-alanine in the cytosol. UDP-N-acetylmuramate:L-alanine ligase (ADP-forming) (EC 6.3.2.8), no gene assigned.

Subsystem: D-Glutamine and D-glutamate metabolism